Vitamin B6 metabolism in an organism or community that the file does not name
Subsystem of 166488Maize_C4GEM_vs1.0 (rtsantos3/RiceMM), a genome-scale metabolic model of an organism or community that the file does not name. It holds 5 reactions.
The model file names no subsystems; reactions are grouped by the subsystem or pathway that their identifiers have in BiGG, VMH, KEGG or MetaCyc, so a group may be only a fragment of its pathway.

1. pfkB type carbohydrate kinase protein family
   ATP_c + Pyridoxal → ADP_c + Pyridoxal phosphate  (cytosol )

2. pfkB type carbohydrate kinase protein family
   ATP_c + Pyridoxine → ADP_c + Pyridoxine phosphate  (cytosol )

3. pfkB type carbohydrate kinase protein family
   ATP_c + Pyridoxamine → ADP_c + Pyridoxamine phosphate  (cytosol )

4. phosphoserine aminotransferase, putative
   O-Phospho-4-hydroxy-L-threonine + 2-Oxoglutarate_c ⇌ 2-Oxo-3-hydroxy-4-phosphobutanoate + L-Glutamate_c  (cytosol )

5. threonine synthase, putative
   O-Phospho-4-hydroxy-L-threonine + H2O_c → 4-Hydroxy-L-threonine + Orthophosphate_c  (cytosol )